Reactions with no subsystem in Oceanithermus profundus DSM 14977 (part 1 of 2)
Subsystem of KBase model GCF_000183745.1, a genome-scale metabolic model of Oceanithermus profundus DSM 14977. It holds 190 reactions and 162 genes.

- ATP + CoA + fa6 -> PPi + AMP + fa6coa in the cytosol. FACOAL160(ISO) (EC 6.2.1.3), encoded by OCEPR_RS04680 and OCEPR_RS06130 and OCEPR_RS11055 and OCEPR_RS04685.
- fa6coa + 1-isohexadecanoyl-sn-glycerol 3-phosphate -> CoA + H+ + 1,2-diisohexadecanoyl-sn-glycerol 3-phosphate in the cytosol. isohexadecanoyl-1-acylglycerol-3-phosphate O-acyltransferase (EC 2.3.1.51), encoded by OCEPR_RS02850.
- CTP + 1,2-diisohexadecanoyl-sn-glycerol 3-phosphate <-> PPi + H+ + CDP-1,2-diisohexadecanoylglycerol in the cytosol. isohexadecanoyl-phosphatidate cytidylyltransferase (EC 2.7.7.41), encoded by OCEPR_RS05490.
- ATP + 1,2-Diisohexadecanoyl-sn-glycerol <-> ADP + 1,2-diisohexadecanoyl-sn-glycerol 3-phosphate in the cytosol. isohexadecanoyl-Diacylglycerol kinase (EC 2.7.1.107), encoded by OCEPR_RS06025.
- Glycerol-3-phosphate + fa6coa -> CoA + 1-isohexadecanoyl-sn-glycerol 3-phosphate in the cytosol. isohexadecanoyl-glycerol-3-phosphate O-acyltransferase (EC 2.3.1.15), encoded by OCEPR_RS03795 and OCEPR_RS09590 and OCEPR_RS07700.
- CoA + 2 H+ + 14-methyl-pentadecanoyl-ACP <-> fa6coa + ACP in the cytosol. 14-methyl-pentadecanoyl-ACP:[acyl-carrier-protein] transferase (EC 2.3.1.0), encoded by OCEPR_RS06910.
- CoA + Myristoyl-ACP <-> Myristoyl-CoA + ACP in the cytosol. [Acyl-carrier-protein] acetyltransferase, encoded by OCEPR_RS06910.
- Glycerol-3-phosphate + Myristoyl-CoA -> CoA + 1-tetradecanoyl-sn-glycerol 3-phosphate in the cytosol. myristoyl-glycerol-3-phosphate O-acyltransferase (EC 2.3.1.15), encoded by OCEPR_RS03795 and OCEPR_RS09590 and OCEPR_RS07700.
- H+ + Myristoyl-CoA + 1-tetradecanoyl-sn-glycerol 3-phosphate -> CoA + 1,2-ditetradecanoyl-sn-glycerol 3-phosphate in the cytosol. myristoyl-1-acylglycerol-3-phosphate O-acyltransferase (EC 2.3.1.51), encoded by OCEPR_RS02850.
- CoA + H+ + Octodecanoyl-ACP <-> strcoa + ACP in the cytosol. stearyl-ACP:[acyl-carrier-protein] transferase (EC 2.3.1.3), encoded by OCEPR_RS06910.
- H+ + strcoa + 1-octadecanoyl-sn-glycerol 3-phosphate -> CoA + 1,2-dioctadecanoyl-sn-glycerol 3-phosphate in the cytosol. stearoyl-1-acylglycerol-3-phosphate O-acyltransferase (EC 2.3.1.51), encoded by OCEPR_RS02850.
- CoA + 2 H+ + 13-methyl-tetra-decanoyl-ACP <-> fa3coa + ACP in the cytosol. 13-methyl-tetra-decanoyl-ACP:[acyl-carrier-protein] transferase (EC 2.3.1.0), encoded by OCEPR_RS06910.
- Glycerol-3-phosphate + fa3coa -> CoA + 1-isopentadecanoyl-sn-glycerol 3-phosphate in the cytosol. isopentadecanoyl-glycerol-3-phosphate O-acyltransferase (EC 2.3.1.15), encoded by OCEPR_RS03795 and OCEPR_RS09590 and OCEPR_RS07700.
- fa3coa + 1-isopentadecanoyl-sn-glycerol 3-phosphate -> CoA + H+ + 1,2-diisopentadecanoyl-sn-glycerol 3-phosphate in the cytosol. isopentadecanoyl-1-acylglycerol-3-phosphate O-acyltransferase (EC 2.3.1.51), encoded by OCEPR_RS02850.
- ATP + 1,2-Diisopentadecanoyl-sn-glycerol <-> ADP + 1,2-diisopentadecanoyl-sn-glycerol 3-phosphate in the cytosol. isopentadecanoyl-Diacylglycerol kinase (EC 2.7.1.107), encoded by OCEPR_RS06025.
- CTP + 1,2-diisopentadecanoyl-sn-glycerol 3-phosphate <-> PPi + H+ + CDP-1,2-diisopentadecanoylglycerol in the cytosol. isopentadecanoyl-phosphatidate cytidylyltransferase (EC 2.7.7.41), encoded by OCEPR_RS05490.
- 2-Methylbutyryl-CoA + ACP <-> CoA + H+ + 2-methylbutyryl-ACP in the cytosol. 2-methylbutanoyl-CoA:[acyl-carrier-protein] transferase (EC 2.3.1.0), encoded by OCEPR_RS06910.
- Malonyl-acyl-carrierprotein- + 2-methylbutyryl-ACP -> CO2 + ACP + 4-methyl-3-oxo-hexanoyl-ACP in the cytosol. 4-methyl-3-oxo-hexanoyl-ACP:malonyl-[acyl-carrier-protein] C-acyltransferase (decarboxylating) (EC 2.3.1.0), encoded by OCEPR_RS06905 and OCEPR_RS06925.
- Isobutyryl-CoA + ACP <-> CoA + H+ + isobutyryl-ACP in the cytosol. 2-methylpropionyl-CoA:[acyl-carrier-protein] transferase (EC 2.3.1.0), encoded by OCEPR_RS06910.
- Malonyl-acyl-carrierprotein- + isobutyryl-ACP -> CO2 + ACP + 4-methyl-3-oxo-pentanoyl-ACP in the cytosol. 2-methylpropionyl-ACP:malonyl-[acyl-carrier-protein] C-acyltransferase (decarboxylating) (EC 2.3.1.0), encoded by OCEPR_RS06905 and OCEPR_RS06925.
- CoA + 2 H+ + 14-methyl-hexa-decanoyl-ACP <-> fa12coa + ACP in the cytosol. 14-methyl-hexa-decanoyl-ACP:[acyl-carrier-protein] transferase (EC 2.3.1.0), encoded by OCEPR_RS06910.
- fa12coa + 1-anteisoheptadecanoyl-sn-glycerol 3-phosphate -> CoA + H+ + 1,2-dianteisoheptadecanoyl-sn-glycerol 3-phosphate in the cytosol. anteisoheptadecanoyl-1-acylglycerol-3-phosphate O-acyltransferase (EC 2.3.1.51), encoded by OCEPR_RS02850.
- ATP + 1,2-Dianteisoheptadecanoyl-sn-glycerol <-> ADP + 1,2-dianteisoheptadecanoyl-sn-glycerol 3-phosphate in the cytosol. anteisoheptadecanoyl-Diacylglycerol kinase (EC 2.7.1.107), encoded by OCEPR_RS06025.
- CTP + 1,2-dianteisoheptadecanoyl-sn-glycerol 3-phosphate <-> PPi + H+ + CDP-1,2-dianteisoheptadecanoylglycerol in the cytosol. anteisoheptadecanoyl-phosphatidate cytidylyltransferase (EC 2.7.7.41), encoded by OCEPR_RS05490.
- L-Serine + CDP-1,2-dianteisoheptadecanoylglycerol -> CMP + 2 H+ + Dianteisoheptadecanoylphosphatidylserine in the cytosol. anteisoheptadecanoyl-CDPdiacylglycerol-serine O-phosphatidyltransferase (EC 2.7.8.8), no gene assigned.
- 2 H+ + Dianteisoheptadecanoylphosphatidylserine -> CO2 + Dianteisoheptadecanoylphosphatidylethanolamine in the cytosol. anteisoheptadecanoyl-phosphatidylserine decarboxylase (EC 4.1.1.65), no gene assigned.
- 35.5403 H2O + 40.1102 ATP + 0.00309647 NAD + 0.00309647 NADP + 0.00309647 CoA + 0.00309647 FAD + 0.00309647 Pyridoxal phosphate + 0.00309647 S-Adenosyl-L-methionine + 0.219088 L-Glutamate + 0.00309647 Heme + 0.00309647 Mn2+ + 0.50987 Glycine + 0.00309647 Zn2+ + 0.427934 L-Alanine + 0.135407 GTP + 0.285438 L-Lysine + 0.200831 L-Aspartate + 0.00309647 GSH + 0.00309647 Sulfate + 0.246697 L-Arginine + 0.0841036 CTP + 0.219088 L-Glutamine + 0.179456 L-Serine + 0.00309647 TPP + 0.00309647 Cu2+ + 0.127801 L-Methionine + 0.0908319 UTP + 0.00309647 Ca2+ + 0.0472019 L-Tryptophan + 0.154519 L-Phenylalanine + 0.120677 L-Tyrosine + 0.0761465 L-Cysteine + 0.00309647 Tetrahydrofolate + 0.00309647 Cl- + 0.375389 L-Leucine + 0.00967451 dATP + 0.00309647 Putrescine + 0.0792636 L-Histidine + 0.184355 L-Proline + 0.200831 L-Asparagine + 0.00309647 Co2+ + 0.352233 L-Valine + 0.211073 L-Threonine + 0.00309647 Calomide + 0.00309647 10-Formyltetrahydrofolate + 0.00309647 K+ + 0.00309647 Riboflavin + 0.0223603 dGTP + 0.00309647 Mg + 0.00309647 Spermidine + 0.241799 L-Isoleucine + 0.00309647 5-Methyltetrahydrofolate + 0.0223603 dCTP + 0.00967451 TTP + 0.00309647 Siroheme + 0.0250106 Bactoprenyl diphosphate + 0.00309647 Fe2+ + 0.00309647 fe3 + 0.00309647 ACP + 0.00309647 2-Demethylmenaquinone 8 + 0.0250106 core oligosaccharide lipid A + 0.00309647 Menaquinone 8 + 0.010648 phosphatidylethanolamine dioctadecanoyl + 0.010648 Phosphatidylglycerol dioctadecanoyl + 0.00309647 Ubiquinone-8 + 0.0250106 Peptidoglycan polymer (n subunits) + 0.010648 Diisoheptadecanoylphosphatidylethanolamine + 0.010648 Dianteisoheptadecanoylphosphatidylethanolamine + 0.010648 Diisoheptadecanoylphosphatidylglycerol + 0.010648 Dianteisoheptadecanoylphosphatidylglycerol + 0.010648 Stearoylcardiolipin (B. subtilis) + 0.010648 Isoheptadecanoylcardiolipin (B. subtilis) + 0.010648 Anteisoheptadecanoylcardiolipin (B. subtilis) + Protein biosynthesis + DNA replication + RNA transcription -> 40 ADP + 39.9969 Phosphate + 0.484588 PPi + 40 H+ + 0.00309647 Dimethylbenzimidazole + 0.00309647 Cobinamide + Biomass + 0.00309647 apo-ACP + 0.0250106 Peptidoglycan polymer (n-1 subunits) in the cytosol. GramNegativeBiomass auto biomass, no gene assigned.
- Undecaprenyl-diphospho-N-acetylmuramoyl--N-acetylglucosamine-L-ala-D-glu-meso-2-6-diaminopimeloyl-D-ala-D-ala + Peptidoglycan polymer (n-1 subunits) <-> Bactoprenyl diphosphate + Peptidoglycan polymer (n subunits) in the cytosol. Peptidoglycan subunit synthesis, encoded by OCEPR_RS09325.
- Glycerol-3-phosphate + CDP-1,2-dianteisoheptadecanoylglycerol -> CMP + Dianteisoheptadecanoylphosphatidylglycerophosphate in the cytosol. anteisoheptadecanoyl-CDPdiacylglycerol:sn-glycerol-3-phosphate 3-phosphatidyltransferase (EC 2.7.8.5), no gene assigned.
- H2O + Dianteisoheptadecanoylphosphatidylglycerophosphate -> Phosphate + H+ + Dianteisoheptadecanoylphosphatidylglycerol in the cytosol. anteisoheptadecanoyl-Phosphatidylglycerophosphate phosphohydrolase (EC 3.1.3.27), no gene assigned.
- 2 Dianteisoheptadecanoylphosphatidylglycerol -> Glycerol + Anteisoheptadecanoylcardiolipin (B. subtilis) in the cytosol. anteisoheptadecanoyl-cardiolipin synthase, no gene assigned.
- Glycerol-3-phosphate + fa12coa -> CoA + 1-anteisoheptadecanoyl-sn-glycerol 3-phosphate in the cytosol. anteisoheptadecanoyl-glycerol-3-phosphate O-acyltransferase (EC 2.3.1.15), encoded by OCEPR_RS03795 and OCEPR_RS09590 and OCEPR_RS07700.
- CoA + 2 H+ + 12-methyl-tetra-decanoyl-ACP <-> fa4coa + ACP in the cytosol. 12-methyl-tetra-decanoyl-ACP:[acyl-carrier-protein] transferase (EC 2.3.1.0), encoded by OCEPR_RS06910.
- Glycerol-3-phosphate + fa4coa -> CoA + 1-anteisopentadecanoyl-sn-glycerol 3-phosphate in the cytosol. anteisopentadecanoyl-glycerol-3-phosphate O-acyltransferase (EC 2.3.1.15), encoded by OCEPR_RS07700 and OCEPR_RS09590 and OCEPR_RS03795.
- fa4coa + 1-anteisopentadecanoyl-sn-glycerol 3-phosphate -> CoA + H+ + 1,2-dianteisopentadecanoyl-sn-glycerol 3-phosphate in the cytosol. anteisopentadecanoyl-1-acylglycerol-3-phosphate O-acyltransferase (EC 2.3.1.51), encoded by OCEPR_RS02850.
- CTP + 1,2-dianteisopentadecanoyl-sn-glycerol 3-phosphate <-> PPi + H+ + CDP-1,2-dianteisopentadecanoylglycerol in the cytosol. anteisopentadecanoyl-phosphatidate cytidylyltransferase (EC 2.7.7.41), encoded by OCEPR_RS05490.
- ATP + 1,2-Dianteisopentadecanoyl-sn-glycerol <-> ADP + 1,2-dianteisopentadecanoyl-sn-glycerol 3-phosphate in the cytosol. anteisopentadecanoyl-Diacylglycerol kinase (EC 2.7.1.107), encoded by OCEPR_RS06025.
- CoA + 2 H+ + 12-methyl-tridecanoyl-ACP <-> fa1coa + ACP in the cytosol. 12-methyl-tridecanoyl-ACP:[acyl-carrier-protein] transferase (EC 2.3.1.0), encoded by OCEPR_RS06910.
- fa1coa + 1-isotetradecanoyl-sn-glycerol 3-phosphate -> CoA + H+ + 1,2-diisotetradecanoyl-sn-glycerol 3-phosphate in the cytosol. isotetradecanoyl-1-acylglycerol-3-phosphate O-acyltransferase (EC 2.3.1.51), encoded by OCEPR_RS02850.
- CTP + 1,2-diisotetradecanoyl-sn-glycerol 3-phosphate <-> PPi + H+ + CDP-1,2-diisotetradecanoylglycerol in the cytosol. isotetradecanoyl-phosphatidate cytidylyltransferase (EC 2.7.7.41), encoded by OCEPR_RS05490.
- ATP + 1,2-Diisotetradecanoyl-sn-glycerol <-> ADP + 1,2-diisotetradecanoyl-sn-glycerol 3-phosphate in the cytosol. isotetradecanoyl-Diacylglycerol kinase (EC 2.7.1.107), encoded by OCEPR_RS06025.
- Glycerol-3-phosphate + fa1coa -> CoA + 1-isotetradecanoyl-sn-glycerol 3-phosphate in the cytosol. isotetradecanoyl-glycerol-3-phosphate O-acyltransferase (EC 2.3.1.15), encoded by OCEPR_RS03795 and OCEPR_RS09590 and OCEPR_RS07700.
- CoA + 2 H+ + 15-methyl-hexa-decanoyl-ACP <-> fa11coa + ACP in the cytosol. 15-methyl-hexa-decanoyl-ACP:[acyl-carrier-protein] transferase (EC 2.3.1.0), encoded by OCEPR_RS06910.
- Glycerol-3-phosphate + fa11coa -> CoA + 1-isoheptadecanoyl-sn-glycerol 3-phosphate in the cytosol. isoheptadecanoyl-glycerol-3-phosphate O-acyltransferase (EC 2.3.1.15), encoded by OCEPR_RS07700 and OCEPR_RS09590 and OCEPR_RS03795.
- fa11coa + 1-isoheptadecanoyl-sn-glycerol 3-phosphate -> CoA + H+ + 1,2-diisoheptadecanoyl-sn-glycerol 3-phosphate in the cytosol. isoheptadecanoyl-1-acylglycerol-3-phosphate O-acyltransferase (EC 2.3.1.51), encoded by OCEPR_RS02850.
- ATP + 1,2-Diisoheptadecanoyl-sn-glycerol <-> ADP + 1,2-diisoheptadecanoyl-sn-glycerol 3-phosphate in the cytosol. isoheptadecanoyl-Diacylglycerol kinase (EC 2.7.1.107), encoded by OCEPR_RS06025.
- CTP + 1,2-diisoheptadecanoyl-sn-glycerol 3-phosphate <-> PPi + H+ + CDP-1,2-diisoheptadecanoylglycerol in the cytosol. isoheptadecanoyl-phosphatidate cytidylyltransferase (EC 2.7.7.41), encoded by OCEPR_RS05490.
- Glycerol-3-phosphate + CDP-1,2-diisoheptadecanoylglycerol -> CMP + Diisoheptadecanoylphosphatidylglycerophosphate in the cytosol. isoheptadecanoyl-CDPdiacylglycerol:sn-glycerol-3-phosphate 3-phosphatidyltransferase (EC 2.7.8.5), no gene assigned.
- H2O + Diisoheptadecanoylphosphatidylglycerophosphate -> Phosphate + H+ + Diisoheptadecanoylphosphatidylglycerol in the cytosol. isoheptadecanoyl-Phosphatidylglycerophosphate phosphohydrolase (EC 3.1.3.27), no gene assigned.
- 2 Diisoheptadecanoylphosphatidylglycerol -> Glycerol + Isoheptadecanoylcardiolipin (B. subtilis) in the cytosol. isoheptadecanoyl-cardiolipin synthase, no gene assigned.
- L-Serine + CDP-1,2-diisoheptadecanoylglycerol -> CMP + 2 H+ + Diisoheptadecanoylphosphatidylserine in the cytosol. isoheptadecanoyl-CDPdiacylglycerol-serine O-phosphatidyltransferase (EC 2.7.8.8), no gene assigned.
- 2 H+ + Diisoheptadecanoylphosphatidylserine -> CO2 + Diisoheptadecanoylphosphatidylethanolamine in the cytosol. isoheptadecanoyl-phosphatidylserine decarboxylase (EC 4.1.1.65), no gene assigned.
- Isovaleryl-CoA + ACP <-> CoA + H+ + isovaleryl-ACP in the cytosol. 3-methylbutanoyl-CoA:[acyl-carrier-protein] transferase (EC 2.3.1.0), encoded by OCEPR_RS06910.
- Malonyl-acyl-carrierprotein- + isovaleryl-ACP -> CO2 + ACP + 5-methyl-3-oxo-hexanoyl-ACP in the cytosol. 3-methylbutanoyl-ACP:malonyl-[acyl-carrier-protein] C-acyltransferase (decarboxylating) (EC 2.3.1.0), encoded by OCEPR_RS06905 and OCEPR_RS06925.
- NADPH + H+ + 5-methyl-3-oxo-hexanoyl-ACP <-> NADP + 5-methyl-3-hydroxy-hexanoyl-ACP in the cytosol. 5-methyl-3-oxo-hexanoyl-ACP:NADP+ oxidoreductase (EC 1.1.1.0), encoded by OCEPR_RS07940 and OCEPR_RS06915 and OCEPR_RS00075.
- 5-methyl-3-hydroxy-hexanoyl-ACP -> H2O + 5-methyl-trans-hex-2-enoyl-ACP in the cytosol. 5-methyl-3-hydroxy-hexanoyl-ACP hydro-lyase (EC 4.2.1.0), no gene assigned.
- NADH + H+ + 5-methyl-trans-hex-2-enoyl-ACP -> NAD + 5-methyl-hexanoyl-ACP in the cytosol. 5-methyl-trans-hex-2-enoyl-ACP:NAD+ oxidoreductase (A-specific) (EC 1.3.1.0), encoded by OCEPR_RS10250.
- Malonyl-acyl-carrierprotein- + 5-methyl-hexanoyl-ACP -> CO2 + ACP + 7-methyl-3-oxo-octanoyl-ACP in the cytosol. 5-methyl-hexanoyl-ACP:malonyl-[acyl-carrier-protein] C-acyltransferase (decarboxylating) (EC 2.3.1.0), encoded by OCEPR_RS06905 and OCEPR_RS06925.
- NADPH + H+ + 7-methyl-3-oxo-octanoyl-ACP <-> NADP + 7-methyl-3-hydroxy-octanoyl-ACP in the cytosol. 7-methyl-3-oxo-octanoyl-ACP:NADP+ oxidoreductase (EC 1.1.1.0), encoded by OCEPR_RS07940 and OCEPR_RS06915 and OCEPR_RS00075.
- 7-methyl-3-hydroxy-octanoyl-ACP -> H2O + 7-methyl-trans-oct-2-enoyl-ACP in the cytosol. 7-methyl-3-hydroxy-octanoyl-ACP hydro-lyase (EC 4.2.1.0), no gene assigned.
- NADH + H+ + 7-methyl-trans-oct-2-enoyl-ACP -> NAD + 7-methyl-octanoyl-ACP in the cytosol. 7-methyl-trans-oct-2-enoyl-ACP:NAD+ oxidoreductase (A-specific) (EC 1.3.1.0), encoded by OCEPR_RS10250.
- Malonyl-acyl-carrierprotein- + 7-methyl-octanoyl-ACP -> CO2 + ACP + 9-methyl-3-oxo-decanoyl-ACP in the cytosol. 7-methyl-octanoyl-ACP:malonyl-[acyl-carrier-protein] C-acyltransferase (decarboxylating) (EC 2.3.1.0), encoded by OCEPR_RS06905 and OCEPR_RS06925.
- NADPH + H+ + 9-methyl-3-oxo-decanoyl-ACP <-> NADP + 9-methyl-3-hydroxy-decanoyl-ACP in the cytosol. 9-methyl-3-oxo-decanoyl-ACP:NADP+ oxidoreductase (EC 1.1.1.0), encoded by OCEPR_RS07940 and OCEPR_RS00075 and OCEPR_RS06915.
- 9-methyl-3-hydroxy-decanoyl-ACP -> H2O + 9-methyl-trans-dec-2-enoyl-ACP in the cytosol. 9-methyl-3-hydroxy-decanoyl-ACP hydro-lyase (EC 4.2.1.0), no gene assigned.
- NADH + H+ + 9-methyl-trans-dec-2-enoyl-ACP -> NAD + 9-methyl-decanoyl-ACP in the cytosol. 9-methyl-trans-dec-2-enoyl-ACP:NAD+ oxidoreductase (A-specific) (EC 1.3.1.0), encoded by OCEPR_RS10250.
- Malonyl-acyl-carrierprotein- + 9-methyl-decanoyl-ACP -> CO2 + ACP + 11-methyl-3-oxo-dodecanoyl-ACP in the cytosol. 9-methyl-decanoyl-ACP:malonyl-[acyl-carrier-protein] C-acyltransferase (decarboxylating) (EC 2.3.1.0), encoded by OCEPR_RS06905 and OCEPR_RS06925.
- NADPH + H+ + 11-methyl-3-oxo-dodecanoyl-ACP <-> NADP + 11-methyl-3-hydroxy-dodecanoyl-ACP in the cytosol. 11-methyl-3-oxo-dodecanoyl-ACP:NADP+ oxidoreductase (EC 1.1.1.0), encoded by OCEPR_RS07940 and OCEPR_RS06915 and OCEPR_RS00075.
- 11-methyl-3-hydroxy-dodecanoyl-ACP -> H2O + 11-methyl-trans-dodec-2-enoyl-ACP in the cytosol. 11-methyl-3-hydroxy-dodecanoyl-ACP hydro-lyase (EC 4.2.1.0), no gene assigned.
- NADH + H+ + 11-methyl-trans-dodec-2-enoyl-ACP -> NAD + 11-methyl-dodecanoyl-ACP in the cytosol. 11-methyl-trans-dodec-2-enoyl-ACP:NAD+ oxidoreductase (A-specific) (EC 1.3.1.0), encoded by OCEPR_RS10250.
- Malonyl-acyl-carrierprotein- + 11-methyl-dodecanoyl-ACP -> CO2 + ACP + 13-methyl-3-oxo-tetra-decanoyl-ACP in the cytosol. 11-methyl-dodecanoyl-ACP:malonyl-[acyl-carrier-protein] C-acyltransferase (decarboxylating) (EC 2.3.1.0), encoded by OCEPR_RS06905 and OCEPR_RS06925.
- NADPH + H+ + 13-methyl-3-oxo-tetra-decanoyl-ACP <-> NADP + 13-methyl-3-hydroxy-tetra-decanoyl-ACP in the cytosol. 13-methyl-3-oxo-tetra-decanoyl-ACP:NADP+ oxidoreductase (EC 1.1.1.0), encoded by OCEPR_RS07940 and OCEPR_RS06915 and OCEPR_RS00075.
- 13-methyl-3-hydroxy-tetra-decanoyl-ACP -> H2O + 13-methyl-trans-tetra-dec-2-enoyl-ACP in the cytosol. 13-methyl-3-hydroxy-tetra-decanoyl-ACP hydro-lyase (EC 4.2.1.0), no gene assigned.
- NADH + H+ + 13-methyl-trans-tetra-dec-2-enoyl-ACP -> NAD + 13-methyl-tetra-decanoyl-ACP in the cytosol. 13-methyl-trans-tetra-dec-2-enoyl-ACP:NAD+ oxidoreductase (A-specific) (EC 1.3.1.0), encoded by OCEPR_RS10250.
- Malonyl-acyl-carrierprotein- + 13-methyl-tetra-decanoyl-ACP -> CO2 + ACP + 15-methyl-3-oxo-hexa-decanoyl-ACP in the cytosol. 13-methyl-tetra-decanoyl-ACP:malonyl-[acyl-carrier-protein] C-acyltransferase (decarboxylating) (EC 2.3.1.0), encoded by OCEPR_RS06905 and OCEPR_RS06925.
- NADPH + H+ + 15-methyl-3-oxo-hexa-decanoyl-ACP <-> NADP + 15-methyl-3-hydroxy-hexa-decanoyl-ACP in the cytosol. 15-methyl-3-oxo-hexa-decanoyl-ACP:NADP+ oxidoreductase (EC 1.1.1.0), encoded by OCEPR_RS07940 and OCEPR_RS06915 and OCEPR_RS00075.
- 15-methyl-3-hydroxy-hexa-decanoyl-ACP -> H2O + 15-methyl-trans-hexa-dec-2-enoyl-ACP in the cytosol. 15-methyl-3-hydroxy-hexa-decanoyl-ACP hydro-lyase (EC 4.2.1.0), no gene assigned.
- NADH + H+ + 15-methyl-trans-hexa-dec-2-enoyl-ACP -> NAD + 15-methyl-hexa-decanoyl-ACP in the cytosol. 15-methyl-trans-hexa-dec-2-enoyl-ACP:NAD+ oxidoreductase (A-specific) (EC 1.3.1.0), encoded by OCEPR_RS10250.
- NADPH + H+ + 4-methyl-3-oxo-pentanoyl-ACP <-> NADP + 4-methyl-3-hydroxy-pentanoyl-ACP in the cytosol. 4-methyl-3-oxo-pentanoyl-ACP:NADP+ oxidoreductase (EC 1.1.1.0), encoded by OCEPR_RS07940 and OCEPR_RS06915 and OCEPR_RS00075.
- NADPH + H+ + 4-methyl-3-oxo-hexanoyl-ACP <-> NADP + 4-methyl-3-hydroxy-hexanoyl-ACP in the cytosol. 4-methyl-3-oxo-hexanoyl-ACP:NADP+ oxidoreductase (EC 1.1.1.0), encoded by OCEPR_RS07940 and OCEPR_RS06915 and OCEPR_RS00075.
- 4-methyl-3-hydroxy-hexanoyl-ACP -> H2O + 4-methyl-trans-hex-2-enoyl-ACP in the cytosol. 4-methyl-3-hydroxy-hexanoyl-ACP hydro-lyase (EC 4.2.1.0), no gene assigned.
- NADH + H+ + 4-methyl-trans-hex-2-enoyl-ACP -> NAD + 4-methyl-hexanoyl-ACP in the cytosol. 4-methyl-trans-hex-2-enoyl-ACP:NAD+ oxidoreductase (A-specific) (EC 1.3.1.0), encoded by OCEPR_RS10250.
- Malonyl-acyl-carrierprotein- + 4-methyl-hexanoyl-ACP -> CO2 + ACP + 6-methyl-3-oxo-octanoyl-ACP in the cytosol. 4-methyl-hexanoyl-ACP:malonyl-[acyl-carrier-protein] C-acyltransferase (decarboxylating) (EC 2.3.1.0), encoded by OCEPR_RS06905 and OCEPR_RS06925.
- NADPH + H+ + 6-methyl-3-oxo-octanoyl-ACP <-> NADP + 6-methyl-3-hydroxy-octanoyl-ACP in the cytosol. 6-methyl-3-oxo-octanoyl-ACP:NADP+ oxidoreductase (EC 1.1.1.0), encoded by OCEPR_RS07940 and OCEPR_RS00075 and OCEPR_RS06915.
- 6-methyl-3-hydroxy-octanoyl-ACP -> H2O + 6-methyl-trans-oct-2-enoyl-ACP in the cytosol. 6-methyl-3-hydroxy-octanoyl-ACP hydro-lyase (EC 4.2.1.0), no gene assigned.
- NADH + H+ + 6-methyl-trans-oct-2-enoyl-ACP -> NAD + 6-methyl-octanoyl-ACP in the cytosol. 6-methyl-trans-oct-2-enoyl-ACP:NAD+ oxidoreductase (A-specific) (EC 1.3.1.0), encoded by OCEPR_RS10250.
- Malonyl-acyl-carrierprotein- + 6-methyl-octanoyl-ACP -> CO2 + ACP + 8-methyl-3-oxo-decanoyl-ACP in the cytosol. 6-methyl-octanoyl-ACP:malonyl-[acyl-carrier-protein] C-acyltransferase (decarboxylating) (EC 2.3.1.0), encoded by OCEPR_RS06905 and OCEPR_RS06925.
- NADPH + H+ + 8-methyl-3-oxo-decanoyl-ACP <-> NADP + 8-methyl-3-hydroxy-decanoyl-ACP in the cytosol. 8-methyl-3-oxo-decanoyl-ACP:NADP+ oxidoreductase (EC 1.1.1.0), encoded by OCEPR_RS07940 and OCEPR_RS06915 and OCEPR_RS00075.
- 8-methyl-3-hydroxy-decanoyl-ACP -> H2O + 8-methyl-trans-dec-2-enoyl-ACP in the cytosol. 8-methyl-3-hydroxy-decanoyl-ACP hydro-lyase (EC 4.2.1.0), no gene assigned.
- NADH + H+ + 8-methyl-trans-dec-2-enoyl-ACP -> NAD + 8-methyl-decanoyl-ACP in the cytosol. 8-methyl-trans-dec-2-enoyl-ACP:NAD+ oxidoreductase (A-specific) (EC 1.3.1.0), encoded by OCEPR_RS10250.
- Malonyl-acyl-carrierprotein- + 8-methyl-decanoyl-ACP -> CO2 + ACP + 10-methyl-3-oxo-dodecanoyl-ACP in the cytosol. 8-methyl-decanoyl-ACP:malonyl-[acyl-carrier-protein] C-acyltransferase (decarboxylating) (EC 2.3.1.0), encoded by OCEPR_RS06905 and OCEPR_RS06925.
- NADPH + H+ + 10-methyl-3-oxo-dodecanoyl-ACP <-> NADP + 10-methyl-3-hydroxy-dodecanoyl-ACP in the cytosol. 10-methyl-3-oxo-dodecanoyl-ACP:NADP+ oxidoreductase (EC 1.1.1.0), encoded by OCEPR_RS07940 and OCEPR_RS00075 and OCEPR_RS06915.
- 10-methyl-3-hydroxy-dodecanoyl-ACP -> H2O + 10-methyl-trans-dodec-2-enoyl-ACP in the cytosol. 10-methyl-3-hydroxy-dodecanoyl-ACP hydro-lyase (EC 4.2.1.0), no gene assigned.
- NADH + H+ + 10-methyl-trans-dodec-2-enoyl-ACP -> NAD + 10-methyl-dodecanoyl-ACP in the cytosol. 10-methyl-trans-dodec-2-enoyl-ACP:NAD+ oxidoreductase (A-specific) (EC 1.3.1.0), encoded by OCEPR_RS10250.